Carbon metabolism - Shewanella xiamenensis
KEGG pathway sxm01200
Organism: Shewanella xiamenensis (Prokaryotes > Bacteria > other Gammaproteobacteria > Shewanella)
Derived from the reference map by orthology, which does not show that the pathway is active here.
Class: Pathway map

Carbon metabolism is the most basic aspect of life. This map presents an overall view of central carbon metabolism, where the number of carbons is shown for each compound denoted by a circle, excluding a cofactor (CoA, CoM, THF, or THMPT) that is replaced by an asterisk. The map contains carbon utilization pathways of glycolysis (map00010), pentose phosphate pathway (map00030), and citrate cycle (map00020), and six known carbon fixation pathways (map00710 and map00720) as well as some pathways of methane metabolism (map00680). The six carbon fixation pathways are: (1) reductive pentose phosphate cycle (Calvin cycle) in plants and cyanobacteria that perform oxygenic photosynthesis, (2) reductive citrate cycle in photosynthetic green sulfur bacteria and some chemolithoautotrophs, (3) 3-hydroxypropionate bi-cycle in photosynthetic green nonsulfur bacteria, two variants of 4-hydroxybutyrate pathways in Crenarchaeota called (4) hydroxypropionate-hydroxybutyrate cycle and (5) dicarboxylate-hydroxybutyrate cycle, and (6) reductive acetyl-CoA pathway in methanogenic bacteria.

Pentose phosphate pathway (Pentose phosphate cycle) (module M00004, complete in this genome)
Step 1: beta-D-Glucose 6-phosphate => D-Glucono-1,5-lactone 6-phosphate. beta-D-Glucose 6-phosphate + NADP+ <=> D-Glucono-1,5-lactone 6-phosphate + NADPH + H+ (R02736, EC 1.1.1.363, 1.1.1.49). Catalysed by glucose-6-phosphate 1-dehydrogenase: zwf (MKD32_09495). Alternatively: beta-D-Glucose 6-phosphate + NAD+ <=> D-Glucono-1,5-lactone 6-phosphate + NADH + H+ (R10907, EC 1.1.1.363). Catalysed by glucose-6-phosphate 1-dehydrogenase: zwf.
Step 2: D-Glucono-1,5-lactone 6-phosphate => 6-Phospho-D-gluconate. D-Glucono-1,5-lactone 6-phosphate + H2O <=> 6-Phospho-D-gluconate (R02035, EC 3.1.1.31). Catalysed by 6-phosphogluconolactonase: pgl (MKD32_09500).
Step 3: 6-Phospho-D-gluconate => D-Ribulose 5-phosphate. 6-Phospho-D-gluconate + NADP+ <=> D-Ribulose 5-phosphate + CO2 + NADPH + H+ (R01528, EC 1.1.1.44). Catalysed by 6-phosphogluconate dehydrogenase: gndA (MKD32_12450). Alternatively: 6-Phospho-D-gluconate + NAD+ <=> D-Ribulose 5-phosphate + CO2 + NADH + H+ (R10221, EC 1.1.1.343). Catalysed by 6-phosphogluconate dehydrogenase: gndA.
Step 4: D-Ribulose 5-phosphate <=> D-Xylulose 5-phosphate (R01529, EC 5.1.3.1). Catalysed by ribulose-phosphate 3-epimerase: rpe (MKD32_01380).
Step 5: From the product of step 3: D-Ribulose 5-phosphate <=> D-Ribose 5-phosphate. D-Ribose 5-phosphate <=> D-Ribulose 5-phosphate (R01056, EC 5.3.1.6). Catalysed by ribose 5-phosphate isomerase A: rpiA (MKD32_15740).
Step 6: D-Ribose 5-phosphate + D-Xylulose 5-phosphate <=> Sedoheptulose 7-phosphate + D-Glyceraldehyde 3-phosphate. Sedoheptulose 7-phosphate + D-Glyceraldehyde 3-phosphate <=> D-Ribose 5-phosphate + D-Xylulose 5-phosphate (R01641, EC 2.2.1.1). Catalysed by transketolase: tkt (MKD32_16725).
Step 7: Sedoheptulose 7-phosphate + D-Glyceraldehyde 3-phosphate <=> D-Erythrose 4-phosphate + D-Fructose 6-phosphate (R08575, EC 2.2.1.2). Catalysed by transaldolase: tal (MKD32_05160).
Step 8: D-Erythrose 4-phosphate + D-Xylulose 5-phosphate <=> D-Fructose 6-phosphate + D-Glyceraldehyde 3-phosphate. D-Fructose 6-phosphate + D-Glyceraldehyde 3-phosphate <=> D-Erythrose 4-phosphate + D-Xylulose 5-phosphate (R01067, EC 2.2.1.1). Catalysed by transketolase: tkt.
Step 9: D-Fructose 6-phosphate <=> alpha-D-Glucose 6-phosphate. alpha-D-Glucose 6-phosphate <=> D-Fructose 6-phosphate (R13199, EC 5.3.1.9). Catalysed by glucose-6-phosphate isomerase: pgi (MKD32_05155).
Step 10: alpha-D-Glucose 6-phosphate <=> beta-D-Glucose 6-phosphate (R02739, EC 5.3.1.9). Catalysed by glucose-6-phosphate isomerase: pgi.

Citrate cycle (TCA cycle, Krebs cycle) (module M00009, complete in this genome)
Step 1: Acetyl-CoA + Oxaloacetate <=> Citrate. Citrate + CoA <=> Acetyl-CoA + H2O + Oxaloacetate (R00351, EC 2.3.3.1, 2.3.3.5). Catalysed by citrate synthase: MKD32_12350; 2-methylcitrate synthase: prpC (MKD32_19105).
Step 2: Citrate => Isocitrate. Citrate <=> cis-Aconitate + H2O (R01325, EC 4.2.1.3). Catalysed by aconitate hydratase 2 / 2-methylisocitrate dehydratase: acnB (MKD32_18775). Then: Isocitrate <=> cis-Aconitate + H2O (R01900, EC 4.2.1.3). Catalysed by aconitate hydratase 2 / 2-methylisocitrate dehydratase: acnB. Alternatively: Citrate <=> Isocitrate (R01324, EC 4.2.1.3). Catalysed by aconitate hydratase 2 / 2-methylisocitrate dehydratase: acnB.
Step 3: Isocitrate => 2-Oxoglutarate. Isocitrate + NADP+ <=> Oxalosuccinate + NADPH + H+ (R01899, EC 1.1.1.42). Catalysed by isocitrate dehydrogenase: MKD32_08875. Then: Oxalosuccinate <=> 2-Oxoglutarate + CO2 (R00268, EC 1.1.1.42). Catalysed by isocitrate dehydrogenase: MKD32_08875. Alternatively: Isocitrate + NADP+ <=> 2-Oxoglutarate + CO2 + NADPH + H+ (R00267, EC 1.1.1.42). Catalysed by isocitrate dehydrogenase: MKD32_08875. Alternatively: Isocitrate + NAD+ <=> 2-Oxoglutarate + CO2 + NADH + H+ (R00709, EC 1.1.1.41). Catalysed by isocitrate dehydrogenase (NAD+): MKD32_14095.
Step 4: 2-Oxoglutarate + Enzyme N6-(lipoyl)lysine => [Dihydrolipoyllysine-residue succinyltransferase] S-succinyldihydrolipoyllysine. 2-Oxoglutarate + Thiamin diphosphate <=> 3-Carboxy-1-hydroxypropyl-ThPP + CO2 (R00621, EC 1.2.4.2). Catalysed by 2-oxoglutarate dehydrogenase E1 component: sucA (MKD32_12325). Then: 3-Carboxy-1-hydroxypropyl-ThPP + Enzyme N6-(lipoyl)lysine <=> [Dihydrolipoyllysine-residue succinyltransferase] S-succinyldihydrolipoyllysine + Thiamin diphosphate (R03316, EC 1.2.4.2). Catalysed by 2-oxoglutarate dehydrogenase E1 component: sucA. Alternatively: 2-Oxoglutarate + Enzyme N6-(lipoyl)lysine <=> [Dihydrolipoyllysine-residue succinyltransferase] S-succinyldihydrolipoyllysine + CO2 (R01700, EC 1.2.4.2). Catalysed by 2-oxoglutarate dehydrogenase E1 component: sucA.
Step 5: [Dihydrolipoyllysine-residue succinyltransferase] S-succinyldihydrolipoyllysine => Succinyl-CoA + Enzyme N6-(dihydrolipoyl)lysine. Succinyl-CoA + Enzyme N6-(dihydrolipoyl)lysine <=> CoA + [Dihydrolipoyllysine-residue succinyltransferase] S-succinyldihydrolipoyllysine (R02570, EC 2.3.1.61). Catalysed by 2-oxoglutarate dehydrogenase E2 component (dihydrolipoamide succinyltransferase): odhB (MKD32_12320).
Step 6: Enzyme N6-(dihydrolipoyl)lysine => Enzyme N6-(lipoyl)lysine. Enzyme N6-(dihydrolipoyl)lysine + NAD+ <=> Enzyme N6-(lipoyl)lysine + NADH + H+ (R07618, EC 1.8.1.4). Catalysed by dihydrolipoyl dehydrogenase: lpdA (MKD32_18805).
Step 7: Succinyl-CoA <=> Succinate. ATP + Succinate + CoA <=> ADP + Orthophosphate + Succinyl-CoA (R00405, EC 6.2.1.5). Catalysed by succinyl-CoA synthetase alpha subunit: sucD (MKD32_12310); succinyl-CoA synthetase beta subunit: sucC (MKD32_12315).
Step 8: Succinate <=> Fumarate. Quinone + Succinate <=> Hydroquinone + Fumarate (R02164, EC 1.3.5.1). Catalysed by succinate dehydrogenase flavoprotein subunit: sdhA (MKD32_12335); succinate dehydrogenase iron-sulfur subunit: MKD32_12330; succinate dehydrogenase cytochrome b subunit: sdhC (MKD32_12345); succinate dehydrogenase membrane anchor subunit: sdhD (MKD32_12340).
Step 9: Fumarate <=> (S)-Malate. (S)-Malate <=> Fumarate + H2O (R01082, EC 4.2.1.2). Catalysed by fumarate hydratase, class I: MKD32_08950.
Step 10: (S)-Malate <=> Oxaloacetate. (S)-Malate + NAD+ <=> Oxaloacetate + NADH + H+ (R00342, EC 1.1.1.37). Catalysed by malate dehydrogenase: mdh (MKD32_17450).

Glycolysis, core module involving three-carbon compounds (module M00002, complete in this genome)
Step 1: Glycerone phosphate <=> D-Glyceraldehyde 3-phosphate. D-Glyceraldehyde 3-phosphate <=> Glycerone phosphate (R01015, EC 5.3.1.1). Catalysed by triosephosphate isomerase (TIM): tpiA (MKD32_15475).
Step 2: D-Glyceraldehyde 3-phosphate <=> 3-Phospho-D-glyceroyl phosphate. D-Glyceraldehyde 3-phosphate + Orthophosphate + NAD+ <=> 3-Phospho-D-glyceroyl phosphate + NADH + H+ (R01061, EC 1.2.1.12). Catalysed by glyceraldehyde 3-phosphate dehydrogenase (phosphorylating): MKD32_10390, gap (MKD32_10400).
Step 3: 3-Phospho-D-glyceroyl phosphate <=> 3-Phospho-D-glycerate. ATP + 3-Phospho-D-glycerate <=> ADP + 3-Phospho-D-glyceroyl phosphate (R01512, EC 2.7.2.3). Catalysed by phosphoglycerate kinase: MKD32_16715.
Step 4: 3-Phospho-D-glycerate <=> 2-Phospho-D-glycerate. 2-Phospho-D-glycerate <=> 3-Phospho-D-glycerate (R01518, EC 5.4.2.12). Catalysed by 2,3-bisphosphoglycerate-independent phosphoglycerate mutase: gpmM (MKD32_00225).
Step 5: 2-Phospho-D-glycerate <=> Phosphoenolpyruvate. 2-Phospho-D-glycerate <=> Phosphoenolpyruvate + H2O (R00658, EC 4.2.1.11). Catalysed by enolase 1/2/3: eno (MKD32_05550).
Step 6: Phosphoenolpyruvate => Pyruvate. ATP + Pyruvate <=> ADP + Phosphoenolpyruvate (R00200, EC 2.7.1.40). Catalysed by pyruvate kinase: pyk (MKD32_09485).

Methylcitrate cycle (module M00982, complete in this genome)
Step 1: Oxaloacetate + Propanoyl-CoA <=> 2-Methylcitrate. 2-Methylcitrate + CoA <=> Propanoyl-CoA + Oxaloacetate + H2O (R00931, EC 2.3.3.5). Catalysed by 2-methylcitrate synthase: prpC.
Step 2: 2-Methylcitrate => 2-Methyl-trans-aconitate. 2-Methylcitrate <=> 2-Methyl-trans-aconitate + H2O (R11263, EC 4.2.1.117). Catalysed by 2-methylcitrate dehydratase (2-methyl-trans-aconitate forming): acnD (MKD32_19110).
Step 3: 2-Methyl-trans-aconitate <=> (Z)-But-2-ene-1,2,3-tricarboxylate (R11264, EC 5.3.3.-). Catalysed by 2-methylaconitate isomerase: prpF (MKD32_19115).
Step 4: (Z)-But-2-ene-1,2,3-tricarboxylate <=> (2S,3R)-3-Hydroxybutane-1,2,3-tricarboxylate. (2S,3R)-3-Hydroxybutane-1,2,3-tricarboxylate <=> (Z)-But-2-ene-1,2,3-tricarboxylate + H2O (R04425, EC 4.2.1.99). Catalysed by aconitate hydratase 2 / 2-methylisocitrate dehydratase: acnB.
Step 5: (2S,3R)-3-Hydroxybutane-1,2,3-tricarboxylate <=> Succinate. (2S,3R)-3-Hydroxybutane-1,2,3-tricarboxylate <=> Pyruvate + Succinate (R00409, EC 4.1.3.30). Catalysed by isocitrate/methylisocitrate lyase: aceA (MKD32_14310); methylisocitrate lyase: prpB (MKD32_19100).
Step 6: Succinate <=> Fumarate. Reaction R02164 (sdhA, MKD32_12330, sdhC, sdhD), as in step 8 of module M00009.
Step 7: Fumarate <=> (S)-Malate. Reaction R01082 (MKD32_08950), as in step 9 of module M00009.
Step 8: (S)-Malate <=> Oxaloacetate. Reaction R00342 (mdh), as in step 10 of module M00009.

Glyoxylate cycle (module M00012, complete in this genome)
Step 1: Acetyl-CoA + Oxaloacetate <=> Citrate. Reaction R00351 (MKD32_12350, prpC), as in step 1 of module M00009.
Step 2: Citrate => cis-Aconitate. Reaction R01325 (acnB), as in step 2 of module M00009.
Step 3: cis-Aconitate => Isocitrate. Reaction R01900 (acnB), as in step 2 of module M00009.
Step 4: Isocitrate => Glyoxylate. Isocitrate <=> Succinate + Glyoxylate (R00479, EC 4.1.3.1). Catalysed by isocitrate/methylisocitrate lyase: aceA.
Step 5: Acetyl-CoA + Glyoxylate <=> (S)-Malate. (S)-Malate + CoA <=> Acetyl-CoA + H2O + Glyoxylate (R00472, EC 2.3.3.9). Catalysed by malate synthase: aceB (MKD32_14315).
Step 6: (S)-Malate <=> Oxaloacetate. Reaction R00342 (mdh), as in step 10 of module M00009.

Entner-Doudoroff pathway, glucose-6P => glyceraldehyde-3P + pyruvate (module M00008, complete in this genome)
Step 1: beta-D-Glucose 6-phosphate => D-Glucono-1,5-lactone 6-phosphate. Reaction R02736 (zwf), as in step 1 of module M00004.
Step 2: D-Glucono-1,5-lactone 6-phosphate => 6-Phospho-D-gluconate. Reaction R02035 (pgl), as in step 2 of module M00004.
Step 3: 6-Phospho-D-gluconate => 2-Dehydro-3-deoxy-6-phospho-D-gluconate. 6-Phospho-D-gluconate <=> 2-Dehydro-3-deoxy-6-phospho-D-gluconate + H2O (R02036, EC 4.2.1.12). Catalysed by phosphogluconate dehydratase: edd (MKD32_09505).
Step 4: 2-Dehydro-3-deoxy-6-phospho-D-gluconate <=> D-Glyceraldehyde 3-phosphate + Pyruvate (R05605, EC 4.1.2.14). Catalysed by 2-dehydro-3-deoxyphosphogluconate aldolase / (4S)-4-hydroxy-2-oxoglutarate aldolase: MKD32_09510.

Glycine cleavage system (module M00621, complete in this genome)
Step 1: Glycine + Lipoylprotein <=> [Protein]-S8-aminomethyldihydrolipoyllysine + CO2 (R03425, EC 1.4.4.2). Catalysed by glycine cleavage system P protein (glycine dehydrogenase): gcvP (MKD32_17395).
Step 2: [Protein]-S8-aminomethyldihydrolipoyllysine + Tetrahydrofolate <=> Dihydrolipoylprotein + 5,10-Methylenetetrahydrofolate + Ammonia (R04125, EC 2.1.2.10). Catalysed by glycine cleavage system T protein (aminomethyltransferase): gcvT (MKD32_17405).
Step 3: Dihydrolipoylprotein => Lipoylprotein. Dihydrolipoylprotein + NAD+ <=> Lipoylprotein + NADH + H+ (R03815, EC 1.8.1.4). Catalysed by dihydrolipoyl dehydrogenase: lpdA.
Step 4: From the substrate of step 2: Glycine + Tetrahydrofolate => Ammonia + 5,10-Methylenetetrahydrofolate. Glycine + Tetrahydrofolate + NAD+ <=> 5,10-Methylenetetrahydrofolate + Ammonia + CO2 + NADH + H+ (R01221, EC 1.4.1.27). Catalysed by glycine cleavage system P protein (glycine dehydrogenase): gcvP; dihydrolipoyl dehydrogenase: lpdA; glycine cleavage system T protein (aminomethyltransferase): gcvT; glycine cleavage system H protein: gcvH (MKD32_17400).

Serine biosynthesis, glycerate-3P => serine (module M00020, complete in this genome)
Step 1: 3-Phospho-D-glycerate => 3-Phosphonooxypyruvate. 3-Phospho-D-glycerate + NAD+ <=> 3-Phosphonooxypyruvate + NADH + H+ (R01513, EC 1.1.1.95). Catalysed by D-3-phosphoglycerate dehydrogenase / 2-oxoglutarate reductase: serA (MKD32_17045).
Step 2: 3-Phosphonooxypyruvate => O-Phospho-L-serine. O-Phospho-L-serine + 2-Oxoglutarate <=> 3-Phosphonooxypyruvate + L-Glutamate (R04173, EC 2.6.1.52). Catalysed by phosphoserine aminotransferase: serC (MKD32_09840).
Step 3: O-Phospho-L-serine => L-Serine. O-Phospho-L-serine + H2O <=> L-Serine + Orthophosphate (R00582, EC 3.1.3.3). Catalysed by phosphoserine phosphatase: serB (MKD32_15370).

Cysteine biosynthesis, serine => cysteine (module M00021, complete in this genome)
Step 1: L-Serine => O-Acetyl-L-serine. L-Serine + Acetyl-CoA <=> O-Acetyl-L-serine + CoA (R00586, EC 2.3.1.30). Catalysed by serine O-acetyltransferase: cysE (MKD32_10955).
Step 2: O-Acetyl-L-serine + Hydrogen sulfide => L-Cysteine. O-Acetyl-L-serine + Hydrogen sulfide <=> L-Cysteine + Acetate (R00897, EC 2.5.1.47). Catalysed by cysteine synthase: cysK (MKD32_07870).

Phosphate acetyltransferase-acetate kinase pathway, acetyl-CoA => acetate (module M00579, complete in this genome)
Step 1: Acetyl-CoA <=> Acetyl phosphate. Acetyl-CoA + Orthophosphate <=> CoA + Acetyl phosphate (R00230, EC 2.3.1.8). Catalysed by phosphate acetyltransferase: pta (MKD32_07820).
Step 2: Acetyl phosphate <=> Acetate. ATP + Acetate <=> ADP + Acetyl phosphate (R00315, EC 2.7.2.1). Catalysed by acetate kinase: ackA (MKD32_07825).

Reductive pentose phosphate cycle (Calvin cycle) (module M00165, partly present)
Step 1: CO2 + D-Ribulose 1,5-bisphosphate => 3-Phospho-D-glycerate. Reaction R00024. No gene is listed for this step.
Step 2: 3-Phospho-D-glycerate <=> 3-Phospho-D-glyceroyl phosphate. Reaction R01512 (MKD32_16715), as in step 3 of module M00002.
Step 3: 3-Phospho-D-glyceroyl phosphate <=> D-Glyceraldehyde 3-phosphate. Reaction R01061 (MKD32_10390, gap), as in step 2 of module M00002.
Step 4: D-Glyceraldehyde 3-phosphate <=> Glycerone phosphate. Reaction R01015 (tpiA), as in step 1 of module M00002.
Step 5: D-Glyceraldehyde 3-phosphate + Glycerone phosphate <=> D-Fructose 1,6-bisphosphate. D-Fructose 1,6-bisphosphate <=> Glycerone phosphate + D-Glyceraldehyde 3-phosphate (R01068, EC 4.1.2.13). Catalysed by fructose-bisphosphate aldolase, class II: fba (MKD32_16710).
Step 6: D-Fructose 1,6-bisphosphate => D-Fructose 6-phosphate. D-Fructose 1,6-bisphosphate + H2O <=> D-Fructose 6-phosphate + Orthophosphate (R00762, EC 3.1.3.11). Catalysed by fructose-1,6-bisphosphatase I: MKD32_03420.
Step 7: D-Fructose 6-phosphate + D-Glyceraldehyde 3-phosphate <=> D-Erythrose 4-phosphate + D-Xylulose 5-phosphate. Reaction R01067 (tkt), as in step 8 of module M00004.
Step 8: D-Erythrose 4-phosphate + Glycerone phosphate => Sedoheptulose 1,7-bisphosphate. Sedoheptulose 1,7-bisphosphate <=> Glycerone phosphate + D-Erythrose 4-phosphate (R01829, EC 4.1.2.13). Catalysed by fructose-bisphosphate aldolase, class II: fba.
Step 9: From the product of step 7: D-Erythrose 4-phosphate + D-Fructose 6-phosphate <=> Sedoheptulose 7-phosphate + D-Glyceraldehyde 3-phosphate. Reaction R08575 (tal), as in step 7 of module M00004.
Step 10: From the product of step 8: Sedoheptulose 1,7-bisphosphate => Sedoheptulose 7-phosphate. Reaction R01845. No gene is listed for this step.
Step 11: Sedoheptulose 7-phosphate + D-Glyceraldehyde 3-phosphate <=> D-Ribose 5-phosphate + D-Xylulose 5-phosphate. Reaction R01641 (tkt), as in step 6 of module M00004.
Step 12: D-Ribose 5-phosphate <=> D-Ribulose 5-phosphate. Reaction R01056 (rpiA), as in step 5 of module M00004.
Step 13: From the product of step 11: D-Xylulose 5-phosphate <=> D-Ribulose 5-phosphate. Reaction R01529 (rpe), as in step 4 of module M00004.
Step 14: D-Ribulose 5-phosphate => D-Ribulose 1,5-bisphosphate. ATP + D-Ribulose 5-phosphate <=> ADP + D-Ribulose 1,5-bisphosphate (R01523, EC 2.7.1.19). Catalysed by phosphoribulokinase: MKD32_16960.

Photorespiration (module M00532, partly present)
Step 1: D-Ribulose 1,5-bisphosphate => 2-Phosphoglycolate + 3-Phospho-D-glycerate. Reaction R03140. No gene is listed for this step.
Step 2: 2-Phosphoglycolate => Glycolate. Reaction R01334. No gene is listed for this step.
Step 3: Glycolate + Oxygen => Glyoxylate + Hydrogen peroxide. Reaction R00475. No gene is listed for this step.
Step 4: Hydrogen peroxide => Oxygen. 2 Hydrogen peroxide <=> Oxygen + 2 H2O (R00009, EC 1.11.1.6). Catalysed by catalase: katB (MKD32_04720), MKD32_13090.
Step 5: From the product of step 3: Glyoxylate + L-Glutamate => 2-Oxoglutarate + Glycine. Glycine + 2-Oxoglutarate <=> Glyoxylate + L-Glutamate (R00372, EC 2.6.1.44). Catalysed by alanine-glyoxylate transaminase / serine-glyoxylate transaminase / serine-pyruvate transaminase: MKD32_02005.
  Alternative to step 5: Glyoxylate => Glycine. L-Alanine + Glyoxylate <=> Pyruvate + Glycine (R00369, EC 2.6.1.44). Catalysed by alanine-glyoxylate transaminase / serine-glyoxylate transaminase / serine-pyruvate transaminase: MKD32_02005.
Step 6: Glycine => L-Serine. 5,10-Methylenetetrahydrofolate + Glycine + H2O <=> Tetrahydrofolate + L-Serine (R00945, EC 2.1.2.1). Catalysed by glycine hydroxymethyltransferase: MKD32_05455.
Step 7: L-Serine + Glyoxylate <=> Hydroxypyruvate + Glycine (R00588, EC 2.6.1.45). Catalysed by alanine-glyoxylate transaminase / serine-glyoxylate transaminase / serine-pyruvate transaminase: MKD32_02005.
Step 8: Hydroxypyruvate => D-Glycerate. D-Glycerate + NAD+ <=> Hydroxypyruvate + NADH + H+ (R01388, EC 1.1.1.29). Catalysed by glycerate dehydrogenase: MKD32_04855.
Step 9: D-Glycerate => 3-Phospho-D-glycerate. Reaction R01514. No gene is listed for this step.
Step 10: From the product of step 7: Glycine => Ammonia. Reaction R01221 (gcvP, lpdA, gcvT, gcvH), as in step 4 of module M00621.

C4-dicarboxylic acid cycle, phosphoenolpyruvate carboxykinase type (module M00170, partly present)
Step 1: Phosphoenolpyruvate => Oxaloacetate. Orthophosphate + Oxaloacetate <=> H2O + Phosphoenolpyruvate + CO2 (R00345, EC 4.1.1.31). Catalysed by phosphoenolpyruvate carboxylase: ppc (MKD32_01290).
Step 2: Oxaloacetate <=> L-Aspartate. Reaction R00355. No gene is listed for this step.
Step 3: L-Aspartate <=> Oxaloacetate. Reaction R00355. No gene is listed for this step.
Step 4: Oxaloacetate => Phosphoenolpyruvate. ATP + Oxaloacetate <=> ADP + Phosphoenolpyruvate + CO2 (R00341, EC 4.1.1.49). Catalysed by phosphoenolpyruvate carboxykinase (ATP): MKD32_00785.

Further reactions
  Acetyl-CoA => Malonyl-CoA. ATP + Acetyl-CoA + HCO3- <=> ADP + Orthophosphate + Malonyl-CoA (R00742, EC 6.4.1.2). Catalysed by acetyl-CoA carboxylase biotin carboxyl carrier protein: accB (MKD32_18440).
  3-Hydroxypropionyl-CoA => Propenoyl-CoA. 3-Hydroxypropionyl-CoA <=> Propenoyl-CoA + H2O (R03045, EC 4.2.1.17). Catalysed by 3-hydroxyacyl-CoA dehydrogenase / enoyl-CoA hydratase / 3-hydroxybutyryl-CoA epimerase: fadJ (MKD32_07385); 3-hydroxyacyl-CoA dehydrogenase / enoyl-CoA hydratase / 3-hydroxybutyryl-CoA epimerase / enoyl-CoA isomerase: fadB (MKD32_00070).
  Crotonoyl-CoA <=> (S)-3-Hydroxybutanoyl-CoA. (S)-3-Hydroxybutanoyl-CoA <=> Crotonoyl-CoA + H2O (R03026, EC 4.2.1.17). Catalysed by 3-hydroxyacyl-CoA dehydrogenase / enoyl-CoA hydratase / 3-hydroxybutyryl-CoA epimerase: fadJ; 3-hydroxyacyl-CoA dehydrogenase / enoyl-CoA hydratase / 3-hydroxybutyryl-CoA epimerase / enoyl-CoA isomerase: fadB.
  (S)-3-Hydroxybutanoyl-CoA <=> Acetoacetyl-CoA. (S)-3-Hydroxybutanoyl-CoA + NAD+ <=> Acetoacetyl-CoA + NADH + H+ (R01975, EC 1.1.1.35). Catalysed by 3-hydroxyacyl-CoA dehydrogenase / enoyl-CoA hydratase / 3-hydroxybutyryl-CoA epimerase: fadJ; 3-hydroxyacyl-CoA dehydrogenase / enoyl-CoA hydratase / 3-hydroxybutyryl-CoA epimerase / enoyl-CoA isomerase: fadB.
  Acetoacetyl-CoA <=> Acetyl-CoA. 2 Acetyl-CoA <=> CoA + Acetoacetyl-CoA (R00238, EC 2.3.1.9). Catalysed by acetyl-CoA C-acetyltransferase: MKD32_13500.
  Pyruvate => Phosphoenolpyruvate. ATP + Pyruvate + H2O <=> AMP + Phosphoenolpyruvate + Orthophosphate (R00199, EC 2.7.9.2). Catalysed by pyruvate, water dikinase: ppsA (MKD32_08810).
  (S)-Malate <=> Pyruvate. (S)-Malate + NAD+ <=> Pyruvate + CO2 + NADH + H+ (R00214, EC 1.1.1.38). Catalysed by malate dehydrogenase (oxaloacetate-decarboxylating): MKD32_03930.
  Acetate => Acetyl-CoA. ATP + Acetate + CoA <=> AMP + Diphosphate + Acetyl-CoA (R00235, EC 6.2.1.1). Catalysed by acetyl-CoA synthetase: acs (MKD32_08615).
  Formate + Tetrahydrofolate => 10-Formyltetrahydrofolate. Tetrahydrofolate + Formate + ATP <=> ADP + Orthophosphate + 10-Formyltetrahydrofolate (R00943, EC 6.3.4.3). Catalysed by formate--tetrahydrofolate ligase: MKD32_18195.
  10-Formyltetrahydrofolate => 5,10-Methenyltetrahydrofolate. 5,10-Methenyltetrahydrofolate + H2O <=> 10-Formyltetrahydrofolate + H+ (R01655, EC 3.5.4.9). Catalysed by methylenetetrahydrofolate dehydrogenase (NADP+) / methenyltetrahydrofolate cyclohydrolase: folD (MKD32_12995).
  5,10-Methenyltetrahydrofolate => 5,10-Methylenetetrahydrofolate. 5,10-Methylenetetrahydrofolate + NADP+ <=> 5,10-Methenyltetrahydrofolate + NADPH (R01220, EC 1.5.1.5). Catalysed by methylenetetrahydrofolate dehydrogenase (NADP+) / methenyltetrahydrofolate cyclohydrolase: folD.
  5,10-Methylenetetrahydrofolate => 5-Methyltetrahydrofolate. 5-Methyltetrahydrofolate + NAD+ <=> 5,10-Methylenetetrahydrofolate + NADH + H+ (R07168, EC 1.5.1.54). Catalysed by methylenetetrahydrofolate reductase (NADH): metF (MKD32_03155).
  3-Oxopropanoate => Acetyl-CoA. 3-Oxopropanoate + CoA + NAD+ <=> Acetyl-CoA + CO2 + NADH + H+ (R00705, EC 1.2.1.18, 1.2.1.27). Catalysed by malonate-semialdehyde dehydrogenase (acetylating) / methylmalonate-semialdehyde dehydrogenase: MKD32_05355, MKD32_13495.
  3-Oxopropanoate => Acetyl-CoA. 3-Oxopropanoate + CoA + NADP+ <=> Acetyl-CoA + CO2 + NADPH + H+ (R00706, EC 1.2.1.18). Catalysed by malonate-semialdehyde dehydrogenase (acetylating) / methylmalonate-semialdehyde dehydrogenase: MKD32_05355, MKD32_13495.
  (S)-Malate <=> Pyruvate + CO2. (S)-Malate + NADP+ <=> Pyruvate + CO2 + NADPH + H+ (R00216, EC 1.1.1.40). Catalysed by malate dehydrogenase (oxaloacetate-decarboxylating)(NADP+): MKD32_02885.
  D-Ribose 5-phosphate <=> 5-Phospho-alpha-D-ribose 1-diphosphate. ATP + D-Ribose 5-phosphate <=> AMP + 5-Phospho-alpha-D-ribose 1-diphosphate (R01049, EC 2.7.6.1). Catalysed by ribose-phosphate pyrophosphokinase: MKD32_04030, prs (MKD32_12060).
  Pyruvate => Acetyl-CoA. Pyruvate + CoA + NAD+ <=> Acetyl-CoA + CO2 + NADH + H+ (R00209, EC 1.2.1.104). Catalysed by pyruvate dehydrogenase E1 component: MKD32_18815; dihydrolipoyl dehydrogenase: lpdA; pyruvate dehydrogenase E2 component (dihydrolipoyllysine-residue acetyltransferase): aceF (MKD32_18810).
  Crotonoyl-CoA => Butanoyl-CoA. Butanoyl-CoA + NAD+ <=> Crotonoyl-CoA + NADH + H+ (R01171, EC 1.3.1.44). Catalysed by enoyl-[acyl-carrier protein] reductase / trans-2-enoyl-CoA reductase (NAD+): MKD32_12945.
  2-Oxoglutarate => Succinyl-CoA. 2-Oxoglutarate + CoA + NAD+ <=> Succinyl-CoA + CO2 + NADH + H+ (R08549, EC 1.2.1.105). Catalysed by 2-oxoglutarate dehydrogenase E1 component: sucA; dihydrolipoyl dehydrogenase: lpdA; 2-oxoglutarate dehydrogenase E2 component (dihydrolipoamide succinyltransferase): odhB.
  alpha-D-Glucose 6-phosphate <=> beta-D-Fructose 6-phosphate (R02740, EC 5.3.1.9). Catalysed by glucose-6-phosphate isomerase: pgi.
  L-Serine => Ammonia + Pyruvate. L-Serine <=> Pyruvate + Ammonia (R00220, EC 4.3.1.17, 4.3.1.19). Catalysed by L-serine dehydratase: MKD32_11015; threonine dehydratase: ilvA (MKD32_02000).
  Formate => CO2. Formate + NAD+ <=> H+ + CO2 + NADH (R00519, EC 1.17.1.9). Catalysed by formate dehydrogenase major subunit: fdhF (MKD32_16440), MKD32_19370, MKD32_19390; formate dehydrogenase iron-sulfur subunit: fdxH (MKD32_00545), fdxH (MKD32_10150), fdh3B (MKD32_19375), fdh3B (MKD32_19395); formate dehydrogenase subunit gamma: MKD32_00550, MKD32_03730, MKD32_10155, MKD32_19260, MKD32_19380, MKD32_19400.
  Formaldehyde => Formate. S-Formylglutathione + H2O <=> Formate + Glutathione (R00527, EC 3.1.2.12). Catalysed by S-formylglutathione hydrolase: fghA (MKD32_11025).
  Formaldehyde => Formate. S-(Hydroxymethyl)glutathione + NAD+ <=> S-Formylglutathione + NADH + H+ (R06983, EC 1.1.1.284). Catalysed by S-(hydroxymethyl)glutathione dehydrogenase / alcohol dehydrogenase: MKD32_11030.

Modules complete in this genome
  Serine biosynthesis, glycerate-3P => serine (M00020)
  Cysteine biosynthesis, serine => cysteine (M00021)
  Citrate cycle, first carbon oxidation, oxaloacetate => 2-oxoglutarate (M00010)
  Citrate cycle, second carbon oxidation, 2-oxoglutarate => oxaloacetate (M00011)
  Glyoxylate cycle (M00012)
  Glycolysis, core module involving three-carbon compounds (M00002)
  Pentose phosphate pathway (Pentose phosphate cycle) (M00004)
  PRPP biosynthesis, ribose-5P => PRPP (M00005)
  Pentose phosphate pathway, oxidative phase, glucose-6P => ribulose-5P (M00006)
  Pentose phosphate pathway, non-oxidative phase, fructose-6P => ribose-5P (M00007)
  Entner-Doudoroff pathway, glucose-6P => glyceraldehyde-3P + pyruvate (M00008)
  Citrate cycle (TCA cycle, Krebs cycle) (M00009)
  Glycine cleavage system (M00621)
  Phosphate acetyltransferase-acetate kinase pathway, acetyl-CoA => acetate (M00579)
  CAM (Crassulacean acid metabolism), dark (M00168)
  Pyruvate oxidation, pyruvate => acetyl-CoA (M00307)
  Methylcitrate cycle (M00982)
